AGORA2 Salmonella enterica subsp enterica serovar Heidelberg str 41579: Nucleotide interconversion
Organism: Salmonella enterica subsp enterica serovar Heidelberg str 41579
84 reactions and 69 genes.

1. 2,3-Cyclic UMP 3-nucleotidohydrolase, EC 3.1.4.16
   2,3-cyclic UMP(1-) + H2O -> 3-UMP(2-) + H+  (cytosol)
   Genes: WP_000589397.1 or SEEH1579_RS42880
   MetaNetX MNXR34

2. 2,3-Cyclic CMP 3-nucleotidohydrolase, EC 3.1.4.16
   2,3-Cyclic CMP + H2O -> 3-cmp + H+  (cytosol)
   Genes: SEEH1579_RS42880 or WP_000589397.1
   MetaNetX MNXR35

3. 2,3-Cyclic AMP 3-nucleotidohydrolase, EC 3.1.4.16
   2,3-Cyclic AMP + H2O -> 3-AMP(2-) + H+  (cytosol)
   Genes: SEEH1579_RS42880 or WP_000589397.1
   MetaNetX MNXR36

4. 2,3-Cyclic GMP 3-nucleotidohydrolase, EC 3.1.4.16
   2,3-Cyclic GMP + H2O -> 3-GMP + H+  (cytosol)
   Genes: SEEH1579_RS42880 or WP_000589397.1
   MetaNetX MNXR37

5. Adenylate Kinase, EC 2.7.4.3
   AMP + ATP <-> 2 ADP  (cytosol)
   Genes: 1124937.3.294_17.peg
   Rhea 12976; KEGG R00127; MetaNetX MNXR95450

6. Adentylate Kinase (GTP), EC 2.7.4.10, 2.7.4.4
   AMP + GTP <-> ADP + GDP  (cytosol)
   Genes: 1124937.3.294_17.peg
   MetaNetX MNXR95452

7. Adenylate Cyclase, EC 4.6.1.1
   ATP -> 3,5-cyclic AMP(1-) + Diphosphate  (cytosol)
   Genes: (SEEH1579_RS37590 or WP_000281718.1 or SEEH1579_RS45105) or (WP_000281718.1 or SEEH1579_RS45105 or SEEH1579_RS37590)
   Rhea 15392; KEGG R00089; MetaNetX MNXR95444

8. 3, 5-Cyclic-Nucleotide Phosphodiesterase, EC 3.1.4.17, 3.1.4.53
   3,5-cyclic AMP(1-) + H2O -> AMP + H+  (cytosol)
   Genes: SEEH1579_RS38460 or SEEH1579_RS45010
   Rhea 25280; KEGG R00191; MetaNetX MNXR95886

9. ADPribose Diphosphatase, EC 3.6.1.13
   ADPribose + H2O -> AMP + 2 H+ + alpha-D-Ribose 5-phosphate  (cytosol)
   Genes: SEEH1579_RS45020
   MetaNetX MNXR95480

10. AMP nucleosidase, EC 3.2.2.4
   AMP + H2O -> Adenine + alpha-D-Ribose 5-phosphate  (cytosol)
   Genes: WP_000428191.1 or SEEH1579_RS39770
   MetaNetX MNXR68363

11. Purine-Nucleoside Phosphorylase (Adenosine), EC 2.4.2.1
   Adenosine + phosphate <-> Adenine + alpha-D-Ribose 1-phosphate  (cytosol)
   Genes: SEEH1579_RS46805 or SEEH1579_RS34575 or (WP_000224870.1 or WP_001119748.1)
   Rhea 27645; KEGG R01561; MetaNetX MNXR103343

12. Purine-Nucleoside Phosphorylase (Xanthosine), EC 2.4.2.-, 2.4.2.1
   phosphate + xanthosine <-> alpha-D-Ribose 1-phosphate + Xanthine  (cytosol)
   Genes: SEEH1579_RS46805 or SEEH1579_RS34575 or (WP_000224870.1 or WP_001119748.1)
   Rhea 27641; KEGG R02297; MetaNetX MNXR103349

13. Ap4A hydrolase, EC 3.6.1.41
   P(1),P(4)-bis(5-adenosyl) tetraphosphate(4-) + H2O -> 2 ADP + 2 H+  (cytosol)
   Genes: SEEH1579_RS45485
   MetaNetX MNXR734

14. 3, 5-Bisphosphate Nucleotidase, EC 3.1.3.7, 3.1.3.97
   H2O + adenosine 3,5-bismonophosphate(4-) -> AMP + phosphate  (cytosol)
   Genes: SEEH1579_RS42875
   Rhea 10043; KEGG R00188; MetaNetX MNXR96321

15. 3,5-Cyclic-nucleotide 5-nucleotidohydrolase
   3,5-Cyclic nucleotide + H2O <-> Nucleoside 5-phosphate  (cytosol)
   Genes: SEEH1579_RS38460 or SEEH1579_RS45010

16. ATPcytidine 5-Phosphotransferase, EC 2.7.1.213, 2.7.1.48
   ATP + Cytidine -> ADP + CMP + H+  (cytosol)
   Genes: SEEH1579_RS30075 or WP_000132082.1 or (WP_000806780.1 or SEEH1579_RS48010)
   Rhea 24677; KEGG R00513; MetaNetX MNXR97041

17. cytidine kinase (GTP), EC 2.7.1.213, 2.7.1.48
   Cytidine + GTP -> CMP + GDP + H+  (cytosol)
   Genes: SEEH1579_RS30075 or WP_000132082.1 or (SEEH1579_RS48010 or WP_000806780.1)
   Rhea 28165; KEGG R00517; MetaNetX MNXR97042

18. Cytidylate Kinase (CMP), EC 2.7.4.14, 2.7.4.25
   ATP + CMP <-> ADP + CDP  (cytosol)
   Genes: SEEH1579_RS29380 or WP_000125007.1
   Rhea 11603; KEGG R00512; MetaNetX MNXR97047

19. adenylate kinase (CTP)
   AMP + CTP <-> ADP + CDP  (cytosol)
   Genes: 1124937.3.294_17.peg

20. Nucleoside-Diphosphate Kinase (ATP:CDP), EC 2.7.4.6
   ATP + CDP <-> ADP + CTP  (cytosol)
   Genes: SEEH1579_RS34075 or WP_000963846.1
   Rhea 25240; KEGG R00570; MetaNetX MNXR101936

21. dCTP deaminase, EC 3.5.4.13
   CTP + H2O + H+ -> Ammonium + UTP  (cytosol)
   Genes: SEEH1579_RS30080 or WP_001234783.1
   MetaNetX MNXR82167

22. CTP Synthase (NH3), EC 6.3.4.2
   ATP + Ammonium + UTP -> ADP + CTP + 2 H+ + phosphate  (cytosol)
   Genes: SEEH1579_RS47850 or (SEEH1579_RS37180 or WP_000207660.1)
   Rhea 16600; KEGG R00571; MetaNetX MNXR96944

23. ribonucleoside-triphosphate reductase (CTP), EC 1.17.4.2
   CTP + Reduced thioredoxin -> dCTP + H2O + Oxidized thioredoxin  (cytosol)
   Genes: SEEH1579_RS42735
   KEGG R02022; MetaNetX MNXR104076

24. adenylate kinase (dCTP)
   AMP + dCTP <-> ADP + dCDP  (cytosol)
   Genes: 1124937.3.294_17.peg

25. Cytidylate Kinase (dCMP), EC 2.7.4.13, 2.7.4.14, 2.7.4.25
   ATP + dCMP <-> ADP + dCDP  (cytosol)
   Genes: WP_000125007.1 or SEEH1579_RS29380
   Rhea 25097; KEGG R01665; MetaNetX MNXR97053

26. Nucleoside-Diphosphate Kinase (ATP:dCDP), EC 2.7.4.6
   ATP + dCDP <-> ADP + dCTP  (cytosol)
   Genes: SEEH1579_RS34075 or WP_000963846.1
   Rhea 27681; KEGG R02326; MetaNetX MNXR101939

27. dCTP deaminase, EC 3.5.4.13
   dCTP + H2O + H+ -> dUTP + Ammonium  (cytosol)
   Genes: SEEH1579_RS30080 or WP_001234783.1
   Rhea 22683; KEGG R02325; MetaNetX MNXR97201

28. adenylate kinase (dUTP)
   AMP + dUTP <-> ADP + dUDP  (cytosol)
   Genes: 1124937.3.294_17.peg

29. Nucleoside-Diphosphate Kinase (ATP:dUDP), EC 2.7.4.6
   ATP + dUDP <-> ADP + dUTP  (cytosol)
   Genes: SEEH1579_RS34075 or WP_000963846.1
   Rhea 28585; KEGG R02331; MetaNetX MNXR101938

30. ATP:dUMP Phosphotransferase, EC 3.2.1.18
   ATP + dUMP <-> ADP + dUDP  (cytosol)
   Genes: SEEH1579_RS32225 or WP_000046966.1
   MetaNetX MNXR70065

31. UTPcytidine 5-phosphotransferase, EC 2.7.1.48
   Cytidine + UTP -> CMP + H+ + UDP  (cytosol)
   Genes: SEEH1579_RS30075 or WP_000132082.1 or (SEEH1579_RS48010 or WP_000806780.1)
   MetaNetX MNXR73672

32. Nucleoside-Diphosphate Kinase (ATP:UDP), EC 2.7.4.6
   ATP + UDP <-> ADP + UTP  (cytosol)
   Genes: 1124937.3.1914_16.peg
   Rhea 25101; KEGG R00156; MetaNetX MNXR101935

33. ribonucleoside-triphosphate reductase (UTP), EC 1.17.4.2
   Reduced thioredoxin + UTP -> dUTP + H2O + Oxidized thioredoxin  (cytosol)
   Genes: SEEH1579_RS42735
   KEGG R02023; MetaNetX MNXR104079

34. Uridine triphosphate:AMP phosphotransferase, EC 2.7.4.10
   AMP + UTP <-> ADP + UDP  (cytosol)
   Genes: 1124937.3.294_17.peg
   MetaNetX MNXR73615

35. Ribonucleoside-Diphosphate Reductase (CDP), EC 1.17.4.1
   CDP + Reduced thioredoxin -> dCDP + H2O + Oxidized thioredoxin  (cytosol)
   Genes: SEEH1579_RS30335 or (SEEH1579_RS32540 and SEEH1579_RS32535 and SEEH1579_RS32545) or SEEH1579_RS30330
   KEGG R02024; MetaNetX MNXR104064

36. Deoxyguanylate Kinase (dGMP:ATP), EC 2.7.4.12, 2.7.4.13, 2.7.4.8
   ATP + dGMP <-> ADP + dGDP  (cytosol)
   Genes: (SEEH1579_RS32225 or WP_000046966.1) or (WP_000046966.1 or SEEH1579_RS32225)
   Rhea 12700; KEGG R02090; MetaNetX MNXR97320

37. adenylate kinase (dGTP)
   AMP + dGTP <-> ADP + dGDP  (cytosol)
   Genes: 1124937.3.294_17.peg

38. Nucleoside-Diphosphate Kinase (ATP:dGDP), EC 2.7.4.6
   ATP + dGDP <-> ADP + dGTP  (cytosol)
   Genes: SEEH1579_RS34075 or WP_000963846.1
   Rhea 27693; KEGG R01857; MetaNetX MNXR96118

39. Nucleoside triphosphate tripolyhydrolase, EC 3.1.5.1
   dGTP + H2O -> Deoxyguanosine + triphosphate(5-)  (cytosol)
   Genes: WP_000146450.1
   MetaNetX MNXR69563

40. adenylate kinase (Inorganic triphosphate), EC 2.7.4.3
   AMP + triphosphate(5-) <-> ADP + Diphosphate  (cytosol)
   Genes: SEEH1579_RS48335 or SEEH1579_RS26565 or WP_001220237.1
   MetaNetX MNXR480

41. Deoxyuridine Kinase (ATP:Deoxyuridine), EC 2.7.1.145, 2.7.1.21
   ATP + Deoxyuridine -> ADP + dUMP + H+  (cytosol)
   Genes: (WP_000068097.1 or SEEH1579_RS38875) or WP_001173663.1
   Rhea 28209; KEGG R02099; MetaNetX MNXR97817

42. Thymidylate Synthase, EC 2.1.1.45
   dUMP + 5,10-Methylenetetrahydrofolate -> 7,8-Dihydrofolate + dTMP  (cytosol)
   Genes: 1124937.3.4007_20.peg
   KEGG R02101; MetaNetX MNXR104889

43. DTMP Kinase, EC 2.7.4.12, 2.7.4.13, 2.7.4.9
   ATP + dTMP -> ADP + dTDP  (cytosol)
   Genes: WP_000535396.1 or SEEH1579_RS34870
   Rhea 13520; KEGG R02094; MetaNetX MNXR97804

44. adenylate kinase (dTTP)
   AMP + dTTP <-> ADP + dTDP  (cytosol)
   Genes: 1124937.3.294_17.peg

45. Nucleoside-Diphosphate Kinase (ATP:dTDP), EC 2.7.4.6
   ATP + dTDP <-> ADP + dTTP  (cytosol)
   Genes: SEEH1579_RS34075 or WP_000963846.1
   Rhea 27685; KEGG R02093; MetaNetX MNXR101937

46. Deoxyuridine Phosphorylase, EC 2.4.2.1, 2.4.2.2, 2.4.2.3, 2.4.2.4
   Deoxyuridine + phosphate <-> 2-Deoxy-D-ribose 1-phosphate + uracil  (cytosol)
   Genes: SEEH1579_RS46805 or (WP_001119748.1 or WP_000224870.1)
   Rhea 22827; KEGG R02484; MetaNetX MNXR97818

47. guanosine-5-triphosphate,3-diphosphate diphosphatase, EC 3.6.1.40
   Guanosine 3-diphosphate 5-triphosphate + H2O -> H+ + phosphate + Guanosine 3,5-bis(diphosphate)  (cytosol)
   Genes: SEEH1579_RS37715 or WP_001089451.1
   MetaNetX MNXR69191

48. guanosine-3,5-bis(diphosphate) 3-diphosphatase, EC 3.1.7.2
   H2O + Guanosine 3,5-bis(diphosphate) -> GDP + Diphosphate  (cytosol)
   Genes: SEEH1579_RS47910 or SEEH1579_RS32215
   MetaNetX MNXR69771

49. Inosine hydrolase, EC 3.2.2.8
   H2O + Inosine -> Hypoxanthine + D-ribose  (cytosol)
   Genes: SEEH1579_RS47190
   MetaNetX MNXR69281

50. Nucleoside-Diphosphate Kinase (ATP:GDP), EC 2.7.4.6
   ATP + GDP <-> ADP + GTP  (cytosol)
   Genes: SEEH1579_RS34075 or WP_000963846.1
   Rhea 27689; KEGG R00330; MetaNetX MNXR96119

51. Nucleoside-Diphosphate Kinase (ATP:DIDP), EC 2.7.4.6
   ATP + dIDP <-> ADP + dITP(4-)  (cytosol)
   Genes: WP_000963846.1
   Rhea 30942; KEGG R03530; MetaNetX MNXR101934

52. ATP:nucleoside-phosphate phosphotransferase
   ATP + Nucleoside phosphate <-> ADP + Nucleoside diphosphate  (cytosol)
   Genes: WP_000046966.1 or SEEH1579_RS32225

53. 5-Nucleotidase (dAMP), EC 3.1.3.5, 3.1.3.89
   dAMP(2-) + H2O -> 2-deoxyadenosine + phosphate  (cytosol)
   Genes: SEEH1579_RS31090 or SEEH1579_RS26595
   Rhea 29374; KEGG R02088; MetaNetX MNXR102036

54. Deoxyadenosine Deaminase, EC 3.5.4.4
   2-deoxyadenosine + H2O + H+ -> Deoxyinosine + Ammonium  (cytosol)
   Genes: SEEH1579_RS35625 or WP_000565565.1
   Rhea 28193; KEGG R02556; MetaNetX MNXR97076

55. 5-Nucleotidase (AMP), EC 3.1.3.5
   AMP + H2O -> Adenosine + phosphate  (cytosol)
   Genes: SEEH1579_RS26595 or SEEH1579_RS31090
   Rhea 29378; KEGG R00183; MetaNetX MNXR102037

56. Adenosine Kinase, EC 2.7.1.20, 2.7.1.74
   Adenosine + ATP -> ADP + AMP + H+  (cytosol)
   Genes: SEEH1579_RS45750 or WP_001270913.1
   Rhea 20827; KEGG R00185; MetaNetX MNXR95456

57. 5-Nucleotidase (dGMP), EC 3.1.3.5, 3.1.3.89
   dGMP + H2O -> Deoxyguanosine + phosphate  (cytosol)
   Genes: SEEH1579_RS31090 or SEEH1579_RS26595
   Rhea 29382; KEGG R01968; MetaNetX MNXR102038

58. 3, 5-Cyclic-Nucleotide Phosphodiesterase, EC 3.1.4.17, 3.1.4.35
   3,5-cyclic GMP(1-) + H2O -> GMP + H+  (cytosol)
   Genes: SEEH1579_RS45010 or SEEH1579_RS38460
   Rhea 16960; KEGG R01234; MetaNetX MNXR100078

59. Guanylate Kinase (GMP:ATP), EC 2.7.4.8
   ATP + GMP <-> ADP + GDP  (cytosol)
   Genes: (SEEH1579_RS32225 or WP_000046966.1) or (WP_000046966.1 or SEEH1579_RS32225)
   Rhea 20783; KEGG R00332; MetaNetX MNXR100144

60. guanylate kinase (GMPdATP), EC 2.7.4.8
   dATP + GMP <-> dADP + GDP  (cytosol)
   Genes: SEEH1579_RS32225 or WP_000046966.1
   MetaNetX MNXR69139

61. adenylate kinase (dATP)
   AMP + dATP <-> ADP + dADP  (cytosol)
   Genes: 1124937.3.294_17.peg

62. Nucleoside-Diphosphate Kinase (ATP:dADP), EC 2.7.4.6
   ATP + dADP <-> ADP + dATP  (cytosol)
   Genes: SEEH1579_RS34075 or WP_000963846.1
   Rhea 27677; KEGG R01137; MetaNetX MNXR101940

63. ATP:AMP Phosphotransferase Ec:2.7.4.11
   ATP + dAMP(2-) <-> ADP + dADP  (cytosol)
   Genes: SEEH1579_RS26565 or SEEH1579_RS48335 or WP_001220237.1
   MetaNetX MNXR68634

64. GMP Reductase, EC 1.7.1.7
   GMP + 2 H+ + NADPH -> IMP + NADP+ + Ammonium  (cytosol)
   Genes: 1124937.3.4378.peg
   Rhea 17188; KEGG R01134; MetaNetX MNXR100382

65. Adenylosuccinate Synthase, EC 6.3.4.4
   L-aspartate + GTP + IMP -> N6-(1,2-Dicarboxyethyl)-AMP + GDP + 2 H+ + phosphate  (cytosol)
   Genes: 1124937.3.3798.peg
   Rhea 15756; KEGG R01135; MetaNetX MNXR95495

66. IMP Dehydrogenase, EC 1.1.1.205
   H2O + IMP + NAD+ -> H+ + NADH + Xanthosine 5-phosphate  (cytosol)
   Genes: 1124937.3.1932_19.peg
   Rhea 11711; KEGG R01130; MetaNetX MNXR100830

67. GMP Synthase, EC 6.3.5.2
   ATP + L-glutamine + H2O + Xanthosine 5-phosphate -> AMP + L-glutamate + GMP + 2 H+ + Diphosphate  (cytosol)
   Genes: 1124937.3.1931_17.peg
   Rhea 11683; KEGG R01231; MetaNetX MNXR100384

68. 5-Nucleotidase (GMP), EC 3.1.3.5
   GMP + H2O -> Guanosine + phosphate  (cytosol)
   Genes: SEEH1579_RS26595 or SEEH1579_RS31090
   Rhea 27717; KEGG R01227; MetaNetX MNXR100381

69. Guanosine ribohydrolase, EC 3.2.2.1
   Guanosine + H2O -> Guanine + D-ribose  (cytosol)
   Genes: SEEH1579_RS47190
   MetaNetX MNXR69180

70. guanosine kinase, EC 2.7.1.73
   ATP + Guanosine -> ADP + GMP + H+  (cytosol)
   Genes: SEEH1579_RS26580
   MetaNetX MNXR2817

71. Guanosine Aminohydrolase, EC 3.5.4.15
   Guanosine + H2O + H+ <-> Ammonium + xanthosine  (cytosol)
   Genes: SEEH1579_RS39420
   KEGG R02145; MetaNetX MNXR105466

72. Xanthosine hydrolase, EC 3.2.2.8
   H2O + xanthosine -> D-ribose + Xanthine  (cytosol)
   Genes: SEEH1579_RS47190
   MetaNetX MNXR70077

73. 5-Nucleotidase (XMP), EC 3.1.3.5
   H2O + Xanthosine 5-phosphate -> phosphate + xanthosine  (cytosol)
   Genes: SEEH1579_RS26595 or SEEH1579_RS31090
   Rhea 28533; KEGG R02719; MetaNetX MNXR102029

74. Ribonucleoside-Diphosphate Reductase (ADP), EC 1.17.4.1
   ADP + Reduced thioredoxin -> dADP + H2O + Oxidized thioredoxin  (cytosol)
   Genes: SEEH1579_RS30335 or (SEEH1579_RS32545 and SEEH1579_RS32535 and SEEH1579_RS32540) or SEEH1579_RS30330
   KEGG R02017; MetaNetX MNXR104060

75. Ribonucleoside-Diphosphate Reductase (GDP), EC 1.17.4.1
   GDP + Reduced thioredoxin -> dGDP + H2O + Oxidized thioredoxin  (cytosol)
   Genes: SEEH1579_RS30335 or (SEEH1579_RS32535 and SEEH1579_RS32545 and SEEH1579_RS32540) or SEEH1579_RS30330
   KEGG R02019; MetaNetX MNXR104062

76. Ribonucleoside-Diphosphate Reductase (UDP), EC 1.17.4.1
   Reduced thioredoxin + UDP -> dUDP + H2O + Oxidized thioredoxin  (cytosol)
   Genes: SEEH1579_RS30335 or (SEEH1579_RS32545 and SEEH1579_RS32535 and SEEH1579_RS32540) or SEEH1579_RS30330
   KEGG R02018; MetaNetX MNXR104066

77. ribonucleoside-triphosphate reductase (ATP), EC 1.17.4.2
   ATP + Reduced thioredoxin -> dATP + H2O + Oxidized thioredoxin  (cytosol)
   Genes: SEEH1579_RS42735
   KEGG R02014; MetaNetX MNXR104070

78. ribonucleoside-triphosphate reductase (GTP), EC 1.17.4.2
   GTP + Reduced thioredoxin -> dGTP + H2O + Oxidized thioredoxin  (cytosol)
   Genes: SEEH1579_RS42735
   KEGG R02020; MetaNetX MNXR104073

79. Sulfate Adenylyltransferase, EC 2.7.7.4
   ATP + H+ + sulfate -> 5-adenylyl sulfate(2-) + Diphosphate  (cytosol)
   Genes: 1124937.3.4816_9.peg or 1124937.3.4817_10.peg
   KEGG R00529; MetaNetX MNXR104240

80. Adenylyl-Sulfate Kinase, EC 2.7.1.25
   5-adenylyl sulfate(2-) + ATP -> ADP + H+ + Phosphoadenosine phosphosulfate  (cytosol)
   Genes: 1124937.3.4815.peg
   Rhea 24155; KEGG R00509; MetaNetX MNXR95159

81. Thymidine Kinase (ATP:Thymidine), EC 2.7.1.145, 2.7.1.21
   ATP + Thymidine -> ADP + dTMP + H+  (cytosol)
   Genes: (SEEH1579_RS38875 or WP_000068097.1) or WP_001173663.1
   KEGG R01567; MetaNetX MNXR104885

82. UMP Kinase, EC 2.7.4.14, 2.7.4.22, 2.7.4.4
   ATP + UMP <-> ADP + UDP  (cytosol)
   Genes: (SEEH1579_RS26565 or SEEH1579_RS48335 or WP_001220237.1) or (SEEH1579_RS32225 or WP_000046966.1)
   KEGG R00158; MetaNetX MNXR105118

83. ITPcytidine 5-phosphotransferase, EC 2.7.4.14
   Cytidine + ITP(3-) -> CMP + H+ + IDP(3-)  (cytosol)
   Genes: (WP_000125007.1 or SEEH1579_RS29380) or (WP_000806780.1 or SEEH1579_RS48010)
   MetaNetX MNXR73711

84. Nucleoside-Diphosphate Kinase (ATP:IDP), EC 2.7.4.6
   ATP + IDP(3-) <-> ADP + ITP(3-)  (cytosol)
   Genes: SEEH1579_RS34075 or WP_000963846.1
   Rhea 30350; KEGG R00722; MetaNetX MNXR101941

Genes: WP_000589397.1, SEEH1579_RS42880, 1124937.3.294_17.peg, SEEH1579_RS48335, SEEH1579_RS26565, WP_001220237.1, SEEH1579_RS37590, WP_000281718.1, SEEH1579_RS45105, SEEH1579_RS45750, WP_001270913.1, SEEH1579_RS45020, 1124937.3.4815.peg, 1124937.3.3798.peg, WP_000428191.1, SEEH1579_RS39770, SEEH1579_RS45485, SEEH1579_RS42875, SEEH1579_RS38460, SEEH1579_RS45010, SEEH1579_RS47850, SEEH1579_RS37180, WP_000207660.1, SEEH1579_RS30075, WP_000132082.1, WP_000806780.1, SEEH1579_RS48010, WP_000125007.1, SEEH1579_RS29380, SEEH1579_RS35625, WP_000565565.1, SEEH1579_RS30080, WP_001234783.1, SEEH1579_RS32225, WP_000046966.1, WP_000535396.1, SEEH1579_RS34870, WP_000068097.1, SEEH1579_RS38875, WP_001173663.1, SEEH1579_RS46805, WP_001119748.1, WP_000224870.1, 1124937.3.4378.peg, 1124937.3.1931_17.peg, SEEH1579_RS47190, SEEH1579_RS26580, SEEH1579_RS37715, WP_001089451.1, 1124937.3.1932_19.peg, SEEH1579_RS34075, WP_000963846.1, 1124937.3.1914_16.peg, SEEH1579_RS26595, SEEH1579_RS31090, WP_000146450.1, SEEH1579_RS47910, SEEH1579_RS32215, SEEH1579_RS34575, SEEH1579_RS30335, SEEH1579_RS32545, SEEH1579_RS32535, SEEH1579_RS32540, SEEH1579_RS30330, SEEH1579_RS42735, 1124937.3.4816_9.peg, 1124937.3.4817_10.peg, 1124937.3.4007_20.peg, SEEH1579_RS39420